One subsystem of SRR9206179.asm1 (Gibbons-Lab/2021_microbiome_course_data), a genome-scale metabolic model of an organism or community that the file does not name: 14 reactions and 8 genes.
The model file names no subsystems; reactions are grouped by the subsystem or pathway that their identifiers have in BiGG, VMH, KEGG or MetaCyc, so a group may be only a fragment of its pathway.

reaction | equation | compartment | EC | gene rule | PMID
Ampicilin  transport out via proton antiport TtgABC system  cytoplasmexternal | Ampicillin [cytosol] + H+ [periplasm] → Ampicillin [extracellular space] + H+ [cytosol] | several | - | k141_38_8 or (k141_103_76 and k141_31_23 and k141_31_24) | -
Ampicilin  transport out via proton antiport TtgABC system  periplasmexternal | Ampicillin [periplasm] + H+ [periplasm] → Ampicillin [extracellular space] + H+ [cytosol] | several | - | k141_38_8 or (k141_103_76 and k141_31_23 and k141_31_24) | -
Chloramphenicol extrusion | Chloramphenicol [cytosol] + H+ [periplasm] → Chloramphenicol [extracellular space] + H+ [cytosol] | several | - | k141_38_8 or (k141_103_76 and k141_31_23 and k141_31_24) | -
Formaldehyde extrusion pump | Formaldehyde [cytosol] + H+ [periplasm] → Formaldehyde [extracellular space] + H+ [cytosol] | several | - | k141_20_131 and k141_20_132 and k141_20_133 | -
Formaldehyde extrusion  pp | Formaldehyde [cytosol] + H+ [periplasm] → Formaldehyde [periplasm] + H+ [cytosol] | several | - | k141_79_28 | -
Indole transport out via proton antiport  cytosolexternal | H+ [periplasm] + Indole [cytosol] → H+ [cytosol] + Indole [extracellular space] | several | - | k141_38_8 or (k141_103_76 and k141_31_23 and k141_31_24) | -
Indole transport out via proton antiport  periplasmexternal | H+ [periplasm] + Indole [periplasm] → H+ [cytosol] + Indole [extracellular space] | several | - | k141_38_8 or (k141_103_76 and k141_31_23 and k141_31_24) | -
M xylene  transport out via proton antiport  cytosolexternal | H+ [periplasm] + M-Xylene [cytosol] → H+ [cytosol] + M-Xylene [extracellular space] | several | - | k141_38_8 or (k141_103_76 and k141_31_23 and k141_31_24) | -
M xylene transport out via proton antiport  periplasmexternal | H+ [periplasm] + M-Xylene [periplasm] → H+ [cytosol] + M-Xylene [extracellular space] | several | - | k141_38_8 or (k141_103_76 and k141_31_23 and k141_31_24) | -
P xylene  transport out via proton antiport  cytosolexternal | H+ [periplasm] + P-methyltoluene [cytosol] → H+ [cytosol] + P-methyltoluene [extracellular space] | several | - | k141_38_8 or (k141_103_76 and k141_31_23 and k141_31_24) | -
P xylene transport out via proton antiport  periplasmexternal | H+ [periplasm] + P-methyltoluene [periplasm] → H+ [cytosol] + P-methyltoluene [extracellular space] | several | - | k141_38_8 or (k141_103_76 and k141_31_23 and k141_31_24) | -
Toluene  transport out via proton antiport  cytosolexternal | H+ [periplasm] + Toluene [cytosol] → H+ [cytosol] + Toluene [extracellular space] | several | - | k141_38_8 or (k141_103_76 and k141_31_23 and k141_31_24) | -
Toluene transport out via proton antiport  periplasmexternal | H+ [periplasm] + Toluene [periplasm] → H+ [cytosol] + Toluene [extracellular space] | several | - | k141_38_8 or (k141_103_76 and k141_31_23 and k141_31_24) | -
Tetracycline transport via TtgABC  system | H+ [periplasm] + Tetracycline [cytosol] → H+ [cytosol] + Tetracycline [extracellular space] | several | - | k141_38_8 or (k141_103_76 and k141_31_23 and k141_31_24) | -

Subsystem: Transport, solvent extrusion